Histidine metabolism in Cucumis sativus
Subsystem of Cucumis_sativus_SEED_model (dengxiao01/model_contorl), a genome-scale metabolic model of Cucumis sativus. It holds 10 reactions and 6 genes.
The model file names no subsystems; reactions are grouped by the subsystem or pathway that their identifiers have in BiGG, VMH, KEGG or MetaCyc, so a group may be only a fragment of its pathway.

1. 1 5 phospho D ribosyl ATP diphosphate phospho alpha D ribosyl transferase d0, EC 2.4.2.17
   ATP + PRPP → PPi + H+ + Phosphoribosyl-ATP  (stroma_0)
   Genes: Cucsa.076080.1

2. Phosphoribosyl-ATP pyrophosphohydrolase, EC 3.6.1.31
   H2O + Phosphoribosyl-ATP → PPi + 2 H+ + Phosphoribosyl-AMP  (stroma_0)
   Genes: unknown gene

3. 1-(5-phospho-D-ribosyl)-AMP 1,6-hydrolase, EC 3.5.4.19
   H2O + Phosphoribosyl-AMP ⇌ phosphoribosylformiminoaicar-phosphate  (stroma_0)
   Genes: unknown gene

4. N 5 Phospho D ribosylformimino 5 amino 1 5 phospho D ribosyl 4 imidazolecarboxamide ketol isomerase d0, EC 5.3.1.16
   H+ + phosphoribosylformiminoaicar-phosphate ⇌ phosphoribulosylformimino-AICAR-phosphate  (stroma_0)
   Genes: Cucsa.237080.1

5. Imidazole-glycerol-3-phosphate synthase, EC 2.4.2.-, 4.1.3.-, 4.3.2.10
   L-Glutamine + phosphoribulosylformimino-AICAR-phosphate → L-Glutamate + 2 H+ + D-erythro-imidazol-glycerol-phosphate + AICAR  (stroma_0)
   Genes: Cucsa.007340.1 or Cucsa.007340.1

6. 5-Amino-2-oxopentanoate:2-oxoglutarate aminotransferase, EC 2.6.1.9
   2-Oxoglutarate + L-histidinol-phosphate ⇌ L-Glutamate + imidazole acetol-phosphate  (stroma_0)
   Genes: Cucsa.240870.1

7. D-erythro-1-(Imidazol-4-yl)glycerol 3-phosphate hydro-lyase, EC 4.2.1.19
   D-erythro-imidazol-glycerol-phosphate → H2O + imidazole acetol-phosphate  (stroma_0)
   Genes: Cucsa.239520.1

8. L histidinol phosphate phosphatase d0, EC 3.1.3.15
   H2O + L-histidinol-phosphate ⇌ Phosphate + L-Histidinol  (stroma_0)
   Genes: unknown gene

9. L-Histidinol:NAD+ oxidoreductase, EC 1.1.1.23
   NAD + L-Histidinol ⇌ NADH + H+ + L-Histidinal  (stroma_0)
   Genes: Cucsa.166960.1

10. L-Histidinal:NAD+ oxidoreductase, EC 1.1.1.23
   H2O + NAD + L-Histidinal ⇌ NADH + 2 H+ + L-Histidine  (stroma_0)
   Genes: Cucsa.166960.1